Pathway: Folate transport and metabolism - Acinetobacter sp. LF10
KEGG pathway aclf04981
Organism: Acinetobacter sp. LF10 (Prokaryotes > Bacteria > other Gammaproteobacteria > Acinetobacter)
Genes are placed on KEGG's reference pathway by orthology. The organism may not use every step.
Only part of this genome's gene assignments is listed here.
Class: Organismal Systems > Digestive system

Genes
* glyA (ACN19N_07060): glycine hydroxymethyltransferase [K00600; EC 2.1.2.1]
